SRR9221904.asm1 (Gibbons-Lab/2021_microbiome_course_data): Glycine and Serine Metabolism
Organism: an organism or community that the file does not name
11 reactions and 12 genes.
The model file names no subsystems; reactions are grouped by the subsystem or pathway that their identifiers have in BiGG, VMH, KEGG or MetaCyc, so a group may be only a fragment of its pathway.

1. Alanine glyoxylate aminotransferase  irreversible, EC 2.6.1.44
   L-Alanine + Glyoxylate <-> Glycine + Pyruvate  (cytosol)
   Genes: k79_78_2

2. Glycine hydroxymethyltransferase, reversible, EC 2.1.2.1
   L-Serine + 5,6,7,8-Tetrahydrofolate <-> Glycine + H2O + 5,10-Methylenetetrahydrofolate  (cytosol)
   Genes: k79_49_13

3. (S)-alpha-hydroxyglutarate dehydrogenase, EC 1.1.1.272, 1.1.1.399
   (S)-2-Hydroxyglutarate + NAD+ <-> 2-Oxoglutarate + H+ + NADH  (cytosol)

4. Glycerate kinase, EC 2.7.1.165, 2.7.1.31
   ATP + (R)-Glycerate -> D-Glycerate 2-phosphate + ADP + H+  (cytosol)
   Genes: k79_70_55

5. Phosphoglycerate dehydrogenase, EC 1.1.1.95
   3-Phospho-D-glycerate + NAD+ -> 3-Phosphohydroxypyruvate + H+ + NADH  (cytosol)
   Genes: k79_44_10

6. Phosphoserine transaminase, EC 2.6.1.52
   3-Phosphohydroxypyruvate + L-Glutamate -> 2-Oxoglutarate + O-Phospho-L-serine  (cytosol)
   Genes: k79_78_2

7. Phosphoserine phosphatase (L-serine), EC 3.1.3.3
   H2O + O-Phospho-L-serine -> Phosphate + L-Serine  (cytosol)
   Genes: k79_101_106 or k79_28_83 or k79_30_3 or k79_78_37

8. L-serine deaminase, EC 4.3.1.15, 4.3.1.17, 4.3.1.19
   L-Serine -> Ammonium + Pyruvate  (cytosol)
   Genes: k79_101_15 or k79_104_41

9. Sarcosine oxidase, EC 1.5.3.1
   H2O + O2 + Sarcosine -> Formaldehyde + Glycine + Hydrogen peroxide  (cytosol)
   Genes: k79_85_15

10. D-serine deaminase, EC 4.3.1.18
   D-Serine -> Ammonium + Pyruvate  (cytosol)
   Genes: k79_104_41

11. L-threonine dehydrogenase, EC 1.1.1.103
   NAD+ + L-Threonine -> L-2-Amino-3-oxobutanoate + H+ + NADH  (cytosol)
   Genes: k79_28_55

Genes: k79_78_2, k79_49_13, k79_70_55, k79_44_10, k79_101_106, k79_28_83, k79_30_3, k79_78_37, k79_85_15, k79_104_41, k79_101_15, k79_28_55